Exchange and demand reactions in Escherichia coli str. K-12 substr. MG1655
Subsystem of ijo1366_server (dmccloskey/thermodynamics), a genome-scale metabolic model of Escherichia coli str. K-12 substr. MG1655. It holds 330 reactions.

Boundary reactions, extracellular space, leaves the system: dIMP; Deoxyinosine; Dimethyl sulfide; Dimethyl sulfoxide; Dopamine; Hexadecenoate (n-C16:1); Hg2+; 5-Dehydro-D-gluconate; 5-Methylthio-D-ribose; Dihydroxyacetone; (R)-Propane-1,2-diol; (S)-Propane-1,2-diol; 1,4-alpha-D-glucan; 1,5-Diaminopentane; 2',3'-Cyclic AMP; 2',3'-Cyclic CMP; 2',3'-Cyclic GMP; 2',3'-Cyclic UMP; 2,3-diaminopropionate; meso-2,6-Diaminoheptanedioate; 2-Dehydro-3-deoxy-D-gluconate; 3,4-Dihydroxyphenylacetaldehyde; 3'-AMP; 3'-cmp; 3'-GMP; 3-hydroxycinnamic acid; 3-Hydroxypropanoate; 3-(3-hydroxy-phenyl)propionate; 3'-UMP; 4-Aminobutanoate; 4-Hydroxyphenylacetaldehyde; L-alanine-D-glutamate; L-alanine-D-glutamate-meso-2,6-diaminoheptanedioate; L-alanine-D-glutamate-meso-2,6-diaminoheptanedioate-D-alanine; L-alanine-L-glutamate; Acetate; Acetoacetate; Acetaldehyde; N-Acetyl-D-galactosamine; N-Acetyl-D-galactosamine 1-phosphate; N-Acetyl-D-glucosamine; N-Acetyl-D-glucosamine 1-phosphate; N-Acetyl-D-mannosamine; N-Acetylmuramate; N-Acetylneuraminate; 4-Amino-4-deoxy-L-arabinose modified core oligosaccharide lipid A; O-Acetyl-L-serine; Adenine; Adenosine; Adenosylcobalamin; silver; Agmatine; 2-Oxoglutarate; beta-Alanine; D-Alanine; L-Alanine; D-Alanyl-D-alanine; D-Allose; Allantoin; AMP; N-Acetyl-D-glucosamine(anhydrous)N-Acetylmuramic acid; L-Arabinose; Arbutin; aerobactin minus Fe3; Aerobactin; L-Arginine; L-Ascorbate; L-Asparagine; arsenite; L-Aspartate; Biotin; Butyrate (n-C4:0); butanesulfonate; Cobinamide; Cob(I)alamin; Cadmium; Cys-Gly; Choline; N,N'-diacetylchitobiose; Citrate; Chloramphenicol; CMP; core oligosaccharide lipid A; core oligosaccharide lipid A diphosphate; coprogen; coprogen unloaded (no Fe(III)); L-Carnitine; D-Carnitine; Cytosine; Cu+; Hydrogen cyanide; Cyanate; D-Cysteine; L-Cysteine; Cytidine; Deoxyadenosine; dAMP; Decanoate (n-C10:0); dCMP; Deoxycytidine; Dodecanoate (n-C12:0); dGMP; Deoxyguanosine; doxorubicin; dTMP; dUMP; Deoxyuridine; (enterobacterial common antigen)x4 core oligosaccharide lipid A; phosphoethanolamine KDO(2)-lipid (A); Enterochelin; Ethanolamine; ethanesulfonate; Ethanol; D-Fructose 6-phosphate; Formaldehyde; Fe(III)dicitrate; ferric 2,3-dihydroxybenzoylserine; Fe(III)hydroxamate; Fe(III)hydoxamate, unloaded; Ferrichrome; Ferrichrome minus Fe(III); Fe-enterobactin; ferroxamine; ferroxamine minus Fe(3); Formate; D-Fructose; fructoselysine; D-Fructuronate; L-Fucose; Fumarate; fusidic acid; D-Glucose 1-phosphate; sn-Glycero-3-phosphocholine; sn-Glycero-3-phosphoethanolamine; Glycerophosphoglycerol; sn-Glycero-3-phospho-1-inositol; Glycerophosphoserine; D-Glucose 6-phosphate; D-Galactose; beta D-Galactose; alpha-D-Galactose 1-phosphate; D-Galactarate; D-Galactonate; L-Galactonate; Galactitol; D-Galacturonate; D-Glucosamine; D-Glucosamine 6-phosphate; gamma-butyrobetaine; GDP.

Boundary reactions, extracellular space, leaves the system: D-Gluconate; D-Glucarate; D-Glucuronate; D-Glucuronate 1-phosphate; L-Glutamine; L-Glutamate; Glycine; D-Glyceraldehyde; Glycine betaine; Glycerol; (R)-Glycerate; Glycerol 2-phosphate; Glycerol 3-phosphate; Glycolate; GMP; Guanosine; Oxidized glutathione; Reduced glutathione; GTP; Guanine; H2; Hydrogen peroxide; Hydrogen sulfide; hepta-acylated core oligosaccharide lipid A (E. coli); hepta-acylated KDO(2)-lipid (A); Hexadecanoate (n-C16:0); L-Histidine; L-Homoserine; Hexanoate (n-C6:0); Hypoxanthine; L-Idonate; L-Isoleucine; IMP; Indole; myo-Inositol; Inosine; Isethionic acid; KDO(2)-lipid IV(A); D-Lactate; L-Lactate; Lactose; L-Leucine; KDO(2)-lipid (A); cold adapted KDO(2)-lipid (A); Lipoate; L-Lysine; L-Lyxose; D-Malate; L-Malate; Maltose; Maltohexaose; Maltopentaose; Maltotriose; Maltotetraose; D-Mannose; D-Mannose 6-phosphate; 2(alpha-D-Mannosyl)-D-glycerate; Melibiose; Methanol; D-Methionine; L-Methionine; L-methionine-R-sulfoxide; L-Methionine Sulfoxide; minocycline; myo-Inositol hexakisphosphate; S-Methyl-L-methionine; D-Mannitol; methanesulfonate; Nitrous oxide; Nicotinate; NMN; Nitric oxide; Nitrite; Nitrate; novobiocin; (O16 antigen)x4 core oligosaccharide lipid A; Superoxide anion; octadecanoate (n-C18:0); octadecenoate (n-C18:1); octanoate (n-C8:0); Ornithine; Orotate; Phenylacetaldehyde; Phenethylamine; L-Phenylalanine; Protoheme; (R)-Pantothenate; Propionate (n-C3:0); Propanal; Phenylpropanoate; Phosphonate; L-Proline; L-Prolinylglycine; psicoselysine; O-Phospho-L-serine; Putrescine; Pyridoxamine; Pyridoxal; Pyridoxine; Pyruvate; Quinate; alpha-D-Ribose 5-phosphate; rifampin; D-Ribose; L-Rhamnose; D-Sorbitol; D-Serine; L-Serine; Shikimate; sulfur dioxide; Sulfite; Spermidine; Succinate; Sucrose; sulfoacetate; D-tartrate; L-tartrate; Taurine; Thiocyanate; Thiamin; L-Threonine; L-Threonine O-3-phosphate; Thymine; Thymidine; trimethylamine; Trimethylamine N-oxide; Trehalose; L-Tryptophan; Thiosulfate; tetradecanoate (n-C14:0); tetradecenoate (n-C14:1); tetracycline; Tyramine; L-Tyrosine; Phosphotyrosine; UDP-N-acetyl-D-glucosamine; UDP-N-acetyl-D-galactosamine; UDPglucose; UDPgalactose; UDP-D-glucuronate; UMP; Uracil; Urea; Uridine; L-Valine; Xanthine; Xanthosine 5'-phosphate; Xanthosine; D-Xylose; L-Xylulose.

Boundary reactions, cytosol, leaves the system: p-Cresol; 5'-deoxyribose; Aminoacetaldehyde; S-Adenosyl-4-methylthio-2-oxobutanoate; (2R,4S)-2-methyl-2,3,3,4-tetrahydroxytetrahydrofuran; Oxamate.

Boundary reactions, extracellular space, both ways: Calcium; Chloride; CO2; Co2+; Cu2+; Fe2+; Fe3+; D-Glucose; H+; H2O; potassium; magnesium; Mn2+; Molybdate; Sodium; Ammonium; nickel; O2; Phosphate; Selenate; selenite; Sulfate; tungstate; Zinc.